Lipopolysaccharide Biosynthesis / Recycling in an organism or community that the file does not name
Subsystem of ModelinRefCondition_pre8 (SystemsBioinformatics/cbmpy), a genome-scale metabolic model of an organism or community that the file does not name. It holds 5 reactions.
The model file names no subsystems; reactions are grouped by the subsystem or pathway that their identifiers have in BiGG, VMH, KEGG or MetaCyc, so a group may be only a fragment of its pathway.

reaction | equation | compartment | EC | gene rule | PMID
UDP-N-acetylglucosamine acyltransferase | (R)-3-Hydroxytetradecanoyl-[acyl-carrier protein] + UDP-N-acetyl-D-glucosamine <=> acyl carrier protein + UDP-3-O-(3-hydroxytetradecanoyl)-N-acetylglucosamine | cytosol | 2.3.1.129 | - | -
UDP-3-O-acetylglucosamine deacetylase | H2O + UDP-3-O-(3-hydroxytetradecanoyl)-N-acetylglucosamine => Acetate + UDP-3-O-(3-hydroxytetradecanoyl)-D-glucosamine | cytosol | 3.5.1.108 | - | -
UDP-3-O-(3-hydroxymyristoyl)glucosamine acyltransferase | (R)-3-Hydroxytetradecanoyl-[acyl-carrier protein] + UDP-3-O-(3-hydroxytetradecanoyl)-D-glucosamine => H+ + acyl carrier protein + UDP-2,3-bis(3-hydroxytetradecanoyl)glucosamine | cytosol | 2.3.1.191 | - | -
UDP-sugar hydrolase | H2O + UDP-2,3-bis(3-hydroxytetradecanoyl)glucosamine => 2 H+ + 2,3-Bis(3-hydroxytetradecanoyl)-beta-D-glucosaminyl 1-phosphate + UMP | cytosol | 3.6.1.54 | - | -
Lipid A disaccaride synthase | 2,3-Bis(3-hydroxytetradecanoyl)-beta-D-glucosaminyl 1-phosphate + UDP-2,3-bis(3-hydroxytetradecanoyl)glucosamine => H+ + UDP + Lipid A Disaccharide | cytosol | 2.4.1.182 | - | -